504.11 (emmamglass/Bacterial_Pathogens_GENRE_Database): genome-scale metabolic model of Kingella kingae
File 504.11.sbml in the GitHub repository emmamglass/Bacterial_Pathogens_GENRE_Database.

The model has 1073 reactions, 1163 metabolites and 763 genes. Metabolites by compartment: cytosol 1121, extracellular 42.
The model file names no subsystems; reactions are grouped by the subsystem or pathway that their identifiers have in BiGG, VMH, KEGG or MetaCyc, so a group may be only a fragment of its pathway.

Subsystems (reactions, genes):
- Reactions with no subsystem: 114, 119
- Purine metabolism: 80, 86
- Pyrimidine metabolism: 52, 64
- Exchange and demand reactions: 43, 0
- Fatty acid biosynthesis: 42, 19
- Transport: 39, 0
- Porphyrin and chlorophyll metabolism: 28, 32
- Cysteine and methionine metabolism: 27, 26
- Arginine and proline metabolism: 27, 26
- Glycolysis / Gluconeogenesis: 24, 29
- Metabolism of xenobiotics by cytochrome P450: 20, 3
- Aminoacyl-tRNA biosynthesis: 20, 28
- Ubiquinone and other terpenoid-quinone biosynthesis: 20, 18
- Lipopolysaccharide biosynthesis: 19, 23
- Glycine, serine and threonine metabolism: 19, 24
- Phenylalanine, tyrosine and tryptophan biosynthesis: 19, 32
- Folate biosynthesis: 19, 17
- Glycerophospholipid metabolism: 18, 14
- Pentose phosphate pathway: 17, 19
- Valine, leucine and isoleucine biosynthesis: 17, 11
- Valine, leucine and isoleucine degradation: 16, 6
- One carbon pool by folate: 15, 12
- Alanine, aspartate and glutamate metabolism: 15, 16
- Amino sugar and nucleotide sugar metabolism: 14, 16
- Nicotinate and nicotinamide metabolism: 13, 15
- Pantothenate and CoA biosynthesis: 12, 13
- Citrate cycle (TCA cycle): 11, 13
- Terpenoid backbone biosynthesis: 11, 10
- Vitamin B6 metabolism: 11, 8
- Starch and sucrose metabolism: 10, 11
- Pyruvate metabolism: 10, 13
- Riboflavin metabolism: 10, 10
- Lysine biosynthesis: 9, 13
- Nitrogen metabolism: 9, 13
- Limonene and pinene degradation: 9, 4
- Fructose and mannose metabolism: 9, 10
- Methane metabolism: 8, 8
- Drug metabolism - other enzymes: 8, 6
- Phenylalanine metabolism: 8, 15
- Streptomycin biosynthesis: 7, 11
- Glyoxylate and dicarboxylate metabolism: 7, 14
- Peptidoglycan biosynthesis: 7, 15
- Histidine metabolism: 7, 12
- Fatty acid elongation: 7, 1
- Selenocompound metabolism: 6, 17
- Glucosinolate biosynthesis: 6, 1
- Glutathione metabolism: 5, 6
- Tyrosine metabolism: 5, 4
- Carotenoid biosynthesis: 5, 4
- Aminobenzoate degradation: 5, 6
- Propanoate metabolism: 5, 6
- Biotin metabolism: 5, 5
- Chlorocyclohexane and chlorobenzene degradation: 5, 1
- Drug metabolism - cytochrome P450: 4, 3
- Fatty Acid Degradation: 4, 4
- Thiamine metabolism: 4, 4
- Glycerolipid metabolism: 4, 8
- Phenylpropanoid biosynthesis: 4, 3
- Steroid biosynthesis: 4, 1
- Inositol phosphate metabolism: 4, 2
- Retinol metabolism: 3, 2
- Benzoate degradation: 3, 4
- Carbon fixation in photosynthetic organisms: 3, 3
- Nitrotoluene degradation: 3, 2
- D-Glutamine and D-glutamate metabolism: 3, 4
- Tryptophan metabolism: 3, 4
- beta-Alanine metabolism: 3, 3
- Monoterpenoid biosynthesis: 3, 1
- Arachidonic acid metabolism: 3, 2
- Chloroalkane and chloroalkene degradation: 2, 3
- Naphthalene degradation: 2, 1
- D-Alanine metabolism: 2, 3
- Taurine and hypotaurine metabolism: 2, 3
- Biosynthesis of ansamycins: 2, 2
- Lysine degradation: 2, 2
- Fluorobenzoate degradation: 2, 1
- Toluene degradation: 2, 1
- Cyanoamino acid metabolism: 2, 1
- Pentose and glucuronate interconversions: 2, 2
- Galactose metabolism: 2, 2
- molybdenum cofactor biosynthesis: 2, 4
- Lipoic acid metabolism: 2, 1
- Sulfur metabolism: 2, 3
- Ether lipid metabolism: 2, 1
- alpha-Linolenic acid metabolism: 2, 1
- Butirosin and neomycin biosynthesis: 2, 2
- superpathway of seleno-compound metabolism: 1, 2
- Cutin, suberine and wax biosynthesis: 1, 1
- Caprolactam degradation: 1, 2
- Glycosphingolipid biosynthesis - ganglio series: 1, 2
- cyanate degradation: 1, 2
- Kdo transfer to lipid IVA III (Chlamydia): 1, 3
- Biosynthesis of unsaturated fatty acids: 1, 3
- pyruvate fermentation to acetate and lactate I: 1, 6
- superpathway of cytosolic glycolysis (plants), pyruvate dehydrogenase and TCA cycle: 1, 6
- Styrene degradation: 1, 2
- Sphingolipid metabolism: 1, 1
- Steroid hormone biosynthesis: 1, 1
- Synthesis and degradation of ketone bodies: 1, 1
- superpathway of (Kdo)2-lipid A biosynthesis: 1, 3
- glycerol degradation V: 1, 1
- fatty acid beta-oxidation II (peroxisome): 1, 1
- Zeatin biosynthesis: 1, 1
- enterobacterial common antigen biosynthesis: 1, 1
- N-Glycan biosynthesis: 1, 1
- Penicillin and cephalosporin biosynthesis: 1, 1
- Linoleic acid metabolism: 1, 1
- trehalose degradation I (low osmolarity): 1, 1
- unsaturated, even numbered fatty acid beta-oxidation: 1, 1
- superpathway of phospholipid biosynthesis I (bacteria): 1, 0
- oleate biosynthesis III (cyanobacteria): 1, 0
- lovastatin biosynthesis: 1, 0
- L-proline biosynthesis II (from arginine): 1, 0
- hydrogen sulfide biosynthesis II (mammalian): 1, 0
- superpathway of coenzyme A biosynthesis III (mammals): 1, 0
- archaetidylserine and archaetidylethanolamine biosynthesis: 1, 0

Biomass reaction Biomass Reaction: 0.4 Protein biosynthesis + 0.15 RNA transcription + 0.05 DNA replication + 0.05 Lipid + 0.2 Cofactor Pool + 20 H2O + 20 ATP => Biomass + 20 ADP + 20 Phosphate